Cardiolipin Biosynthesis CL(14:0/22:5(4Z,7Z,10Z,13Z,16Z)/14:0/18:4(6Z,9Z,12Z,15Z)) (SMP0661572)

Organism: Rattus norvegicus
Category: Metabolite Pathway / Metabolic
Propagated by homology from SMP022105

Description
Cardiolipin (CL) is an important component of the inner mitochondrial membrane where it constitutes about 20% of the total lipid composition. It is essential for the optimal function of numerous enzymes that are involved in mitochondrial energy metabolism (Wikipedia). Cardiolipin biosynthesis occurs mainly in the mitochondria, but there also exists an alternative synthesis route for CDP-diacylglycerol that takes place in the endoplasmic reticulum. This second route may supplement this pathway. All membrane-localized enzymes are coloured dark green in the image. First, dihydroxyacetone phosphate (or glycerone phosphate) from glycolysis is used by the cytosolic enzyme glycerol-3-phosphate dehydrogenase [NAD(+)] to synthesize sn-glycerol 3-phosphate. Second, the mitochondrial outer membrane enzyme glycerol-3-phosphate acyltransferase esterifies an acyl-group to the sn-1 position of sn-glycerol 3-phosphate to form 1-acyl-sn-glycerol 3-phosphate (lysophosphatidic acid or LPA). Third, the enzyme 1-acyl-sn-glycerol-3-phosphate acyltransferase converts LPA into phosphatidic acid (PA or 1,2-diacyl-sn-glycerol 3-phosphate) by esterifying an acyl-group to the sn-2 position of the glycerol backbone. PA is then transferred to the inner mitochondrial membrane to continue cardiolipin synthesis. Fourth, magnesium-dependent phosphatidate cytidylyltransferase catalyzes the conversion of PA into CDP-diacylglycerol. Fifth, CDP-diacylglycerol--glycerol-3-phosphate 3-phosphatidyltransferase synthesizes phosphatidylglycerophosphate (PGP). Sixth, phosphatidylglycerophosphatase and protein-tyrosine phosphatase dephosphorylates PGP to form phosphatidylglycerol (PG). Last, cardiolipin synthase catalyzes the synthesis of cardiolipin by transferring a phosphatidyl group from a second CDP-diacylglycerol to PG. It requires a divalent metal cation cofactor.

References
PMID 15057822, PMID 22673903, PMID 15489334, PMID 15632090